De Novo Triacylglycerol Biosynthesis TG(22:1(13Z)/20:3(8Z,11Z,14Z)/18:2(9Z,12Z)) (PW147132)

Organism: Mus musculus
Category: Metabolic
Propagated by homology from PW037775

Description:
A triglyceride (TG, triacylglycerol, TAG, or triacylglyceride) is an ester derived from glycerol and three fatty acids. Triglycerides are the main constituents of body fat in humans and other animals, as well as vegetable fat. They are also present in the blood to enable the bidirectional transference of adipose fat and blood glucose from the liver, and are a major component of human skin oils. (Wikipedia) De novo biosynthesis of triglycerides is also known as the phosphatidic acid pathway, and it is mainly associated with the liver and adipose tissue. All membrane-localized enzymes are coloured dark green in the image. First, dihydroxyacetone phosphate (or glycerone phosphate) from glycolysis is used by the cytosolic enzyme glycerol-3-phosphate dehydrogenase [NAD(+)] to synthesize sn-glycerol 3-phosphate. Second, the mitochondrial outer membrane enzyme glycerol-3-phosphate acyltransferase esterifies an acyl-group to the sn-1 position of sn-glycerol 3-phosphate to form 1-acyl-sn-glycerol 3-phosphate (lysophosphatidic acid or LPA). The next three steps are localized to the endoplasmic reticulum membrane. The enzyme 1-acyl-sn-glycerol-3-phosphate acyltransferase converts LPA into phosphatidic acid (1,2-diacyl-sn-glycerol 3-phosphate) by esterifying an acyl-group to the sn-2 position of the glycerol backbone. Next, magnesium-dependent phosphatidate phosphatase catalyzes the conversion of phosphatidic acid into diacylglycerol. Last, the enzyme diacylglycerol O-acyltransferase synthesizes triacylglycerol from diacylglycerol and a fatty acyl-CoA.

Proteins:
Glycerol-3-phosphate dehydrogenase [NAD(+)], cytoplasmic (Gpd1, P13707)

Metabolites:
Coenzyme A; DG(22:1(13Z)/20:3(8Z,11Z,14Z)/0:0); Dihomo-γ-Linolenoyl-CoA; Dihydroxyacetone phosphate; Erucoyl-CoA; Glycerol 3-phosphate; Hydrogen Ion; Linoleoyl-CoA; LysoPA(22:1(13Z)/0:0); NAD; NADH; PA(22:1(13Z)/20:3(8Z,11Z,14Z)); Phosphate; TG(22:1(13Z)/20:3(8Z,11Z,14Z)/18:2(9Z,12Z)); Water

Reactions among these elements:
1. Dihydroxyacetone phosphate + NADH => Glycerol 3-phosphate + NAD; catalysed by Glycerol-3-phosphate dehydrogenase [NAD(+)], cytoplasmic (Gpd1)
2. Erucoyl-CoA + Glycerol 3-phosphate => Coenzyme A + LysoPA(22:1(13Z)/0:0); catalysed by Glycerol-3-phosphate acyltransferase (Gpam)
3. LysoPA(22:1(13Z)/0:0) + Dihomo-γ-Linolenoyl-CoA => Coenzyme A + PA(22:1(13Z)/20:3(8Z,11Z,14Z)); catalysed by 1-Acyl-sn-glycerol-3-phosphate acyltransferase
4. PA(22:1(13Z)/20:3(8Z,11Z,14Z)) + Water => DG(22:1(13Z)/20:3(8Z,11Z,14Z)/0:0) + Phosphate; catalysed by Phosphatidate phosphatase
5. DG(22:1(13Z)/20:3(8Z,11Z,14Z)/0:0) + Linoleoyl-CoA => TG(22:1(13Z)/20:3(8Z,11Z,14Z)/18:2(9Z,12Z)) + Coenzyme A; catalysed by Diacylglycerol O-acyltransferase